Roseibacterium-elongatum (paromita98/RECONSTRUCTION-OF-GENOME-SCALE-METABOLIC-MODEL): L-leucine biosynthesis
Organism: Roseicyclus elongatus
10 reactions and 6 genes.

reaction | equation | compartment | EC | gene rule | PMID
(2R,3S)-3-methylmalate:NAD+ oxidoreductase | NAD + D-erythro-3-Methylmalate => CO2 + NADH + 2-Oxobutyrate | cytosol | 1.1.1.85 | NZ_CP004372_1_1225301_1224207 or NZ_CP004372_1_2514005_2515063 | -
L-Leucine:2-oxoglutarate aminotransferase | 2-Oxoglutarate + L-Leucine <=> L-Glutamate + 4MOP | cytosol | 2.6.1.42 | NZ_CP004372_1_1203467_1204297 | -
L-Valine:2-oxoglutarate aminotransferase | 2-Oxoglutarate + L-Valine <=> L-Glutamate + 3-Methyl-2-oxobutanoate | cytosol | 2.6.1.42 | NZ_CP004372_1_1203467_1204297 | -
L-Isoleucine:2-oxoglutarate aminotransferase | 2-Oxoglutarate + L-Isoleucine <=> L-Glutamate + 3MOP | cytosol | 2.6.1.42 | NZ_CP004372_1_1203467_1204297 | -
acetyl-CoA:3-methyl-2-oxobutanoate C-acetyltransferase (thioester-hydrolysing, carboxymethyl-forming) | H2O + Acetyl-CoA + 3-Methyl-2-oxobutanoate => H+ + CoA + 2-Isopropylmalate | cytosol | 2.3.3.13, 4.1.3.12 | NZ_CP004372_1_481052_482566 | -
2-Isopropylmalate hydro-lyase | 2-Isopropylmalate <=> H2O + 2-Isopropylmaleate | cytosol | 4.2.1.33 | NZ_CP004372_1_1228113_1227511 and NZ_CP004372_1_1233693_1232293 | -
3-Isopropylmalate hydro-lyase | 3-Isopropylmalate <=> H2O + 2-Isopropylmaleate | cytosol | 4.2.1.33 | NZ_CP004372_1_1228113_1227511 and NZ_CP004372_1_1233693_1232293 | -
3-isopropylmalate dehydratase | 2-Isopropylmalate <=> 3-Isopropylmalate | cytosol | 4.2.1.33 | NZ_CP004372_1_1228113_1227511 and NZ_CP004372_1_1233693_1232293 | -
3-Isopropylmalate:NAD+ oxidoreductase | NAD + 3-Isopropylmalate <=> H+ + NADH + 2-isopropyl-3-oxosuccinate | cytosol | 1.1.1.85 | NZ_CP004372_1_1225301_1224207 or NZ_CP004372_1_2514005_2515063 | -
3-isopropylmalate dehydrogenase | NAD + 3-Isopropylmalate => CO2 + NADH + 4MOP | cytosol | 1.1.1.85 | NZ_CP004372_1_1225301_1224207 or NZ_CP004372_1_2514005_2515063 | -